blankName (saracardoso/Metabolic_Models): Ether lipid metabolism
Organism: Homo sapiens
8 reactions and 40 genes.

reaction | equation | compartment | EC | gene rule | PMID
MAR07598 | 2-acyl-1-alkyl-sn-glycero-3-phosphate + H2O => 1-alkyl-2-acylglycerol + Pi | cytosol | 3.1.3.4 | PLPP1 or LPIN2 or PLPPR2 or PLPPR4 or PLPPR3 or LPIN3 or LPIN1 or PLPP2 or PLPP5 or PLPP3 or PLPP4 | -
MAR07600 | 1-alkyl-2-acylglycerol + CDP-choline => 1-radyl-2-acyl-sn-glycero-3-phosphocholine + CMP + H+ | cytosol | 2.7.8.2 | CHPT1 or CEPT1 | -
MAR07615 | 1-radyl-2-acyl-sn-glycero-3-phosphocholine + H2O => 1-organyl-2-lyso-sn-glycero-3-phosphocholine + H+ + fatty acid pool | cytosol | 3.1.1.4 | PLA2G10 or PLA2G3 or PLA2G4C or PLA2G4A or PLA2G2D or PLA2G12A or PLA2G5 or PLA2G12B or PLA2G2F or PLA2G4D or PLB1 or PLA2G4F or JMJD7-PLA2G4B or PLA2G1B or PLAAT3 or PLA2G6 or PLA2G2C or PLA2G4E or PLA2G2A or PLA2G2E or PLA2G4B | -
MAR07614 | 1-organyl-2-lyso-sn-glycero-3-phosphocholine + acyl-CoA pool => 1-radyl-2-acyl-sn-glycero-3-phosphocholine + CoA | cytosol | 2.3.1.23 | LPCAT2 or LPCAT3 or LPCAT1 or LPCAT4 | -
MAR07610 | 1-alkyl-2-acetyl-sn-glycerol + CDP-choline <=> 2-acetyl-1-alkyl-sn-glycero-3-phosphocholine + CMP + H+ | cytosol | 2.7.8.2 | CHPT1 or CEPT1 | -
fatty acyl-CoA reduction | 2 H+ + 2 NADPH + acyl-CoA pool => CoA + 2 NADP+ + Hydroxy Alkyl Chain | peroxisome | - | FAR2 or FAR1 | -
MAR07602 | 1-(1-alkenyl)-sn-glycero-3-phosphoethanolamine + acyl-CoA pool => CoA + O-1-alk-1-enyl-2-acyl-sn-glycero-3-phosphoethanolamine | cytosol | 2.3.1.23 | LPCAT2 or LPCAT3 or LPCAT1 or LPCAT4 | -
MAR07603 | H2O + O-1-alk-1-enyl-2-acyl-sn-glycero-3-phosphoethanolamine => 1-(1-alkenyl)-sn-glycero-3-phosphoethanolamine + H+ + fatty acid pool | cytosol | 3.1.1.4 | PLA2G10 or PLA2G3 or PLA2G4C or PLA2G4A or PLA2G2D or PLA2G12A or PLA2G5 or PLA2G12B or PLA2G2F or PLA2G4D or PLB1 or PLA2G4F or JMJD7-PLA2G4B or PLA2G1B or PLAAT3 or PLA2G6 or PLA2G2C or PLA2G4E or PLA2G2A or PLA2G2E or PLA2G4B | -

Genes: PLPP1, LPIN2, PLPPR2, PLPPR4, PLPPR3, LPIN3, LPIN1, PLPP2, PLPP5, PLPP3, PLPP4, CHPT1, CEPT1, LPCAT2, LPCAT3, LPCAT1, LPCAT4, PLA2G10, PLA2G3, PLA2G4C, PLA2G4A, PLA2G2D, PLA2G12A, PLA2G5, PLA2G12B, PLA2G2F, PLA2G4D, PLB1, PLA2G4F, JMJD7-PLA2G4B, PLA2G1B, PLAAT3, PLA2G6, PLA2G2C, PLA2G4E, PLA2G2A, PLA2G2E, PLA2G4B, FAR2, FAR1